Phosphonate and phosphinate metabolism - Burkholderia sp. KJ006
KEGG pathway buk00440
Organism: Burkholderia sp. KJ006 (Prokaryotes > Bacteria > Betaproteobacteria > Burkholderia)
Genes are placed on KEGG's reference pathway by orthology. The organism may not use every step.
Class: Metabolism > Metabolism of other amino acids

Reactions:
- Phosphoenolpyruvate <=> 3-Phosphonopyruvate (R00661, EC 5.4.2.9). Catalysed by phosphoenolpyruvate phosphomutase: MYA_4542.
- 3-Phosphonopyruvate => Phosphonoacetaldehyde. 3-Phosphonopyruvate <=> Phosphonoacetaldehyde + CO2 (R04053, EC 4.1.1.82). Catalysed by phosphonopyruvate decarboxylase: MYA_4543.
- Phosphonoacetaldehyde => Phosphonoacetate. Phosphonoacetaldehyde + NAD+ + H2O <=> Phosphonoacetate + NADH + H+ (R04251, EC 1.2.1.-). Catalysed by phosphonoacetaldehyde dehydrogenase: MYA_3170.
- Phosphonoacetate => Acetate. Phosphonoacetate + H2O <=> Acetate + Orthophosphate (R00318, EC 3.11.1.2). Catalysed by phosphonoacetate hydrolase: MYA_3171.
- 2-Aminoethylphosphonate => Phosphonoacetaldehyde. 2-Aminoethylphosphonate + Pyruvate <=> Phosphonoacetaldehyde + L-Alanine (R04152, EC 2.6.1.37). Catalysed by 2-aminoethylphosphonate-pyruvate transaminase: MYA_3177, MYA_4544.
